Pathway: Peptidoglycan biosynthesis - Helicobacter pylori v225d
KEGG pathway hpv00550
Organism: Helicobacter pylori v225d (Prokaryotes > Bacteria > Campylobacterota > Helicobacter)
Genes are placed on KEGG's reference pathway by orthology. The organism may not use every step.
Class: Metabolism > Glycan biosynthesis and metabolism

Peptidoglycan is a macromolecule made of long aminosugar strands cross-linked by short peptides. It forms the cell wall in bacteria surrounding the cytoplasmic membrane. The glycan strands are typically comprised of repeating N-acetylglucosamine (GlcNAc) and N-acetylmuramic acid (MurNAc) disaccharides. Each MurNAc is linked to a peptide of three to five amino acid residues. Disaccharide subunits are first assembled on the cytoplasmic side of the bacterial membrane on a polyisoprenoid anchor (lipid I and II). Polymerization of disaccharide subunits by transglycosylases and cross-linking of glycan strands by transpeptidases occur on the other side of the membrane. Bacterial cell wall biosynthesis inhibitors form a major class of antibiotics.

Reactions:
* UDP-N-acetyl-alpha-D-glucosamine => UDP-N-acetyl-3-(1-carboxyvinyl)-D-glucosamine. Phosphoenolpyruvate + UDP-N-acetyl-alpha-D-glucosamine <=> UDP-N-acetyl-3-(1-carboxyvinyl)-D-glucosamine + Orthophosphate (R00660, EC 2.5.1.7). Catalysed by UDP-N-acetylglucosamine 1-carboxyvinyltransferase: murA (HPV225_0656).
* UDP-N-acetyl-3-(1-carboxyvinyl)-D-glucosamine => UDP-N-acetylmuramate. UDP-N-acetylmuramate + NAD+ <=> UDP-N-acetyl-3-(1-carboxyvinyl)-D-glucosamine + NADH + H+ (R03191, EC 1.3.1.98). Catalysed by UDP-N-acetylmuramate dehydrogenase: murB (HPV225_1440).
* UDP-N-acetylmuramate => UDP-N-acetylmuramoyl-L-alanine. ATP + UDP-N-acetylmuramate + L-Alanine <=> ADP + Orthophosphate + UDP-N-acetylmuramoyl-L-alanine (R03193, EC 6.3.2.8). Catalysed by UDP-N-acetylmuramate--alanine ligase: murC (HPV225_0631).
* UDP-N-acetylmuramoyl-L-alanine => UDP-N-acetylmuramoyl-L-alanyl-D-glutamate. ATP + UDP-N-acetylmuramoyl-L-alanine + D-Glutamate <=> ADP + Orthophosphate + UDP-N-acetylmuramoyl-L-alanyl-D-glutamate (R02783, EC 6.3.2.9). Catalysed by UDP-N-acetylmuramoylalanine--D-glutamate ligase: murD (HPV225_0493).
* UDP-N-acetylmuramoyl-L-alanyl-gamma-D-glutamyl-L-lysine + D-Alanyl-D-alanine => UDPMurNAc(oyl-L-Ala-D-gamma-Glu-L-Lys-D-Ala-D-Ala). ATP + UDP-N-acetylmuramoyl-L-alanyl-gamma-D-glutamyl-L-lysine + D-Alanyl-D-alanine <=> ADP + Orthophosphate + UDPMurNAc(oyl-L-Ala-D-gamma-Glu-L-Lys-D-Ala-D-Ala) (R04573, EC 6.3.2.10). Catalysed by UDP-N-acetylmuramoyl-tripeptide--D-alanyl-D-alanine ligase: HPV225_0748.
* UDPMurNAc(oyl-L-Ala-D-gamma-Glu-L-Lys-D-Ala-D-Ala) + di-trans,poly-cis-Undecaprenyl phosphate => MurAc(oyl-L-Ala-D-gamma-Glu-L-Lys-D-Ala-D-Ala)-diphospho-undecaprenol. UDPMurNAc(oyl-L-Ala-D-gamma-Glu-L-Lys-D-Ala-D-Ala) + di-trans,poly-cis-Undecaprenyl phosphate <=> UMP + MurAc(oyl-L-Ala-D-gamma-Glu-L-Lys-D-Ala-D-Ala)-diphospho-undecaprenol (R05629, EC 2.7.8.13). Catalysed by phospho-N-acetylmuramoyl-pentapeptide-transferase: mraY (HPV225_0492).
* MurAc(oyl-L-Ala-D-gamma-Glu-L-Lys-D-Ala-D-Ala)-diphospho-undecaprenol => Undecaprenyl-diphospho-N-acetylmuramoyl-(N-acetylglucosamine)-L-alanyl-gamma-D-glutamyl-L-lysyl-D-alanyl-D-alanine. MurAc(oyl-L-Ala-D-gamma-Glu-L-Lys-D-Ala-D-Ala)-diphospho-undecaprenol + UDP-N-acetyl-alpha-D-glucosamine <=> Undecaprenyl-diphospho-N-acetylmuramoyl-(N-acetylglucosamine)-L-alanyl-gamma-D-glutamyl-L-lysyl-D-alanyl-D-alanine + UDP (R05662, EC 2.4.1.227). Catalysed by UDP-N-acetylglucosamine--N-acetylmuramyl-(pentapeptide) pyrophosphoryl-undecaprenol N-acetylglucosamine transferase: murG (HPV225_1176).
* UDP-N-acetylmuramoyl-L-alanyl-D-glutamate => UDP-N-acetylmuramoyl-L-alanyl-gamma-D-glutamyl-meso-2,6-diaminopimelate. ATP + UDP-N-acetylmuramoyl-L-alanyl-D-glutamate + meso-2,6-Diaminoheptanedioate <=> ADP + Orthophosphate + UDP-N-acetylmuramoyl-L-alanyl-gamma-D-glutamyl-meso-2,6-diaminopimelate (R02788, EC 6.3.2.13). Catalysed by UDP-N-acetylmuramoyl-L-alanyl-D-glutamate--2,6-diaminopimelate ligase: murE (HPV225_1521).
* UDP-N-acetylmuramoyl-L-alanyl-gamma-D-glutamyl-meso-2,6-diaminopimelate + D-Alanyl-D-alanine => UDP-N-acetylmuramoyl-L-alanyl-D-glutamyl-6-carboxy-L-lysyl-D-alanyl-D-alanine. ATP + UDP-N-acetylmuramoyl-L-alanyl-gamma-D-glutamyl-meso-2,6-diaminopimelate + D-Alanyl-D-alanine <=> ADP + Orthophosphate + UDP-N-acetylmuramoyl-L-alanyl-D-glutamyl-6-carboxy-L-lysyl-D-alanyl-D-alanine (R04617, EC 6.3.2.10). Catalysed by UDP-N-acetylmuramoyl-tripeptide--D-alanyl-D-alanine ligase: HPV225_0748.
* UDP-N-acetylmuramoyl-L-alanyl-D-glutamyl-6-carboxy-L-lysyl-D-alanyl-D-alanine + di-trans,poly-cis-Undecaprenyl phosphate => Undecaprenyl-diphospho-N-acetylmuramoyl-L-alanyl-D-glutamyl-meso-2,6-diaminopimeloyl-D-alanyl-D-alanine. UDP-N-acetylmuramoyl-L-alanyl-D-glutamyl-6-carboxy-L-lysyl-D-alanyl-D-alanine + di-trans,poly-cis-Undecaprenyl phosphate <=> UMP + Undecaprenyl-diphospho-N-acetylmuramoyl-L-alanyl-D-glutamyl-meso-2,6-diaminopimeloyl-D-alanyl-D-alanine (R05630, EC 2.7.8.13). Catalysed by phospho-N-acetylmuramoyl-pentapeptide-transferase: mraY.
* Undecaprenyl-diphospho-N-acetylmuramoyl-L-alanyl-D-glutamyl-meso-2,6-diaminopimeloyl-D-alanyl-D-alanine => Undecaprenyl-diphospho-N-acetylmuramoyl-(N-acetylglucosamine)-L-alanyl-D-glutamyl-meso-2,6-diaminopimeloyl-D-alanyl-D-alanine. Undecaprenyl-diphospho-N-acetylmuramoyl-L-alanyl-D-glutamyl-meso-2,6-diaminopimeloyl-D-alanyl-D-alanine + UDP-N-acetyl-alpha-D-glucosamine <=> Undecaprenyl-diphospho-N-acetylmuramoyl-(N-acetylglucosamine)-L-alanyl-D-glutamyl-meso-2,6-diaminopimeloyl-D-alanyl-D-alanine + UDP (R05032, EC 2.4.1.227). Catalysed by UDP-N-acetylglucosamine--N-acetylmuramyl-(pentapeptide) pyrophosphoryl-undecaprenol N-acetylglucosamine transferase: murG.
* UDP-N-acetyl-3-(1-carboxyvinyl)-D-glucosamine => UDP-N-acetylmuramate. UDP-N-acetylmuramate + NADP+ <=> UDP-N-acetyl-3-(1-carboxyvinyl)-D-glucosamine + NADPH + H+ (R03192, EC 1.3.1.98). Catalysed by UDP-N-acetylmuramate dehydrogenase: murB.
* D-Alanine <=> D-Alanyl-D-alanine. ATP + 2 D-Alanine <=> ADP + Orthophosphate + D-Alanyl-D-alanine (R01150, EC 6.3.2.4). Catalysed by D-alanine-D-alanine ligase: HPV225_0746.
* trans,trans-Farnesyl diphosphate => di-trans,poly-cis-Undecaprenyl diphosphate. trans,trans-Farnesyl diphosphate + 8 Isopentenyl diphosphate <=> di-trans,poly-cis-Undecaprenyl diphosphate + 8 Diphosphate (R06447, EC 2.5.1.31). Catalysed by undecaprenyl diphosphate synthase: uppS (HPV225_1254).
* di-trans,poly-cis-Undecaprenyl diphosphate => di-trans,poly-cis-Undecaprenyl phosphate. di-trans,poly-cis-Undecaprenyl diphosphate + H2O <=> di-trans,poly-cis-Undecaprenyl phosphate + Orthophosphate (R05627, EC 3.6.1.27). Catalysed by undecaprenyl-diphosphatase: HPV225_0870.

Other genes on the map:
* HPV225_0606: penicillin-binding protein, 1A family [K05366; EC 2.4.99.28, 3.4.16.4]
* mrdA (HPV225_1613): penicillin-binding protein 2 [K05515; EC 3.4.16.4]
* HPV225_1603: Penicillin-binding protein 2 [K03587; EC 3.4.16.4]

Compounds on the reference map, across all species:
UDP-N-acetyl-alpha-D-glucosamine; D-Alanine; trans,trans-Farnesyl diphosphate; UDP-N-acetylmuramoyl-L-alanyl-D-glutamate; D-Alanyl-D-alanine; UDP-N-acetylmuramate; UDP-N-acetylmuramoyl-L-alanine; di-trans,poly-cis-Undecaprenyl diphosphate; UDP-N-acetyl-3-(1-carboxyvinyl)-D-glucosamine; UDPMurNAc(oyl-L-Ala-D-gamma-Glu-L-Lys-D-Ala-D-Ala); MurAc(oyl-L-Ala-D-gamma-Glu-L-Lys-D-Ala-D-Ala)-diphospho-undecaprenol; UDP-N-acetylmuramoyl-L-alanyl-gamma-D-glutamyl-meso-2,6-diaminopimelate; UDP-N-acetylmuramoyl-L-alanyl-D-glutamyl-6-carboxy-L-lysyl-D-alanyl-D-alanine; UDP-N-acetylmuramoyl-L-alanyl-gamma-D-glutamyl-L-lysine; Undecaprenyl-diphospho-N-acetylmuramoyl-(N-acetylglucosamine)-L-alanyl-gamma-D-glutamyl-L-lysyl-D-alanyl-D-alanine; Undecaprenyl-diphospho-N-acetylmuramoyl-(N-acetylglucosamine)-L-alanyl-D-isoglutaminyl-L-lysyl-D-alanyl-D-alanine; Undecaprenyl-diphospho-N-acetylmuramoyl-(N-acetylglucosamine)-L-alanyl-D-isoglutaminyl-L-lysyl-(glycyl)5-D-alanyl-D-alanine; Crosslinked peptidoglycan; Undecaprenyl-diphospho-N-acetylmuramoyl-L-alanyl-D-glutamyl-meso-2,6-diaminopimeloyl-D-alanyl-D-alanine; Undecaprenyl-diphospho-N-acetylmuramoyl-(N-acetylglucosamine)-L-alanyl-D-glutamyl-meso-2,6-diaminopimeloyl-D-alanyl-D-alanine; Undecaprenyl-diphospho-N-acetylmuramoyl-(N-acetylglucosamine)-L-alanyl-D-isoglutaminyl-L-lysyl-(glycyl)-D-alanyl-D-alanine; Undecaprenyl-diphospho-N-acetylmuramoyl-(N-acetylglucosamine)-L-alanyl-D-isoglutaminyl-L-lysyl-(glycyl)3-D-alanyl-D-alanine; Undecaprenyl-diphospho-N-acetylmuramoyl-(N-acetylglucosamine)-L-alanyl-gamma-D-glutamyl-L-lysyl-(L-alanyl-L-alanyl)-D-alanyl-D-alanine; Undecaprenyl-diphospho-N-acetylmuramoyl-(N-acetylglucosamine)-L-alanyl-gamma-D-glutamyl-L-lysyl-(L-alanyl)-D-alanyl-D-alanine; di-trans,poly-cis-Undecaprenyl phosphate; di-trans,poly-cis-Undecaprenol; UDP-N-acetyl-alpha-D-muramoyl-L-alanyl-L-glutamate

Related pathways:
* D-Amino acid metabolism; Amino sugar and nucleotide sugar metabolism; Terpenoid backbone biosynthesis
